One subsystem of EMBL GEMs Rudanella lutea DSM 19387, a genome-scale metabolic model of Rudanella lutea DSM 19387: 4 reactions and 4 genes.
The model file names no subsystems; reactions are grouped by the subsystem or pathway that their identifiers have in BiGG, VMH, KEGG or MetaCyc, so a group may be only a fragment of its pathway.

- H2O + Cellobiose → 2 D-Glucose in the cytosol. Beta-glucosidase (EC 3.2.1.74), encoded by WP_083940592.1.
- H2O + Maltose → 2 D-Glucose in the cytosol. Alpha glucosidase (EC 3.2.1.20), encoded by WP_019988927.1.
- Maltose + Phosphate → D-Glucose + Beta D Glucose 1 phosphate in the cytosol. Maltose phosphorylase (EC 2.4.1.8), encoded by WP_019987392.1.
- H2O + Trehalose → 2 D-Glucose in the extracellular space. Alpha,alpha-trehalase (EC 3.2.1.28), encoded by WP_019989211.1.

Genes: WP_083940592.1, WP_019988927.1, WP_019987392.1, WP_019989211.1

Subsystem: Starch and sucrose metabolism